# De Novo Triacylglycerol Biosynthesis TG(20:4(5Z,8Z,11Z,14Z)/22:2(13Z,16Z)/22:4(7Z,10Z,13Z,16Z)) (SMP0076838, PW077854)

Organism: Bos taurus
Category: Metabolic

## Description
A triglyceride (TG, triacylglycerol, TAG, or triacylglyceride) is an ester derived from glycerol and three fatty acids. Triglycerides are the main constituents of body fat in humans and other animals, as well as vegetable fat. They are also present in the blood to enable the bidirectional transference of adipose fat and blood glucose from the liver, and are a major component of human skin oils (Wikipedia). De novo biosynthesis of triglycerides is also known as the phosphatidic acid pathway, and it is mainly associated with the liver and adipose tissue. All membrane-localized enzymes are coloured dark green in the image. First, dihydroxyacetone phosphate (or glycerone phosphate) from glycolysis is used by the cytosolic enzyme glycerol-3-phosphate dehydrogenase [NAD(+)] to synthesize sn-glycerol 3-phosphate. Second, the mitochondrial outer membrane enzyme glycerol-3-phosphate acyltransferase esterifies an acyl-group to the sn-1 position of sn-glycerol 3-phosphate to form 1-acyl-sn-glycerol 3-phosphate (lysophosphatidic acid or LPA). The next three steps are localized to the endoplasmic reticulum membrane. The enzyme 1-acyl-sn-glycerol-3-phosphate acyltransferase converts LPA into phosphatidic acid (1,2-diacyl-sn-glycerol 3-phosphate) by esterifying an acyl-group to the sn-2 position of the glycerol backbone. Next, magnesium-dependent phosphatidate phosphatase catalyzes the conversion of phosphatidic acid into diacylglycerol. Last, the enzyme diacylglycerol O-acyltransferase synthesizes triacylglycerol from diacylglycerol and a fatty acyl-CoA.

## Steps
1. NADH + Dihydroxyacetone phosphate + Hydrogen Ion => NAD + Glycerol 3-phosphate; catalyst: Glycerol-3-phosphate dehydrogenase [NAD(+)], cytoplasmic (GPD1)
2. Arachidonyl-CoA + Glycerol 3-phosphate => Coenzyme A + LPA(20:4(5Z,8Z,11Z,14Z)/0:0); catalyst: Dihydroxyacetone phosphate acyltransferase (GNPAT)
3. Transport: LPA(20:4(5Z,8Z,11Z,14Z)/0:0) [Mitochondrial Outer Membrane] => LPA(20:4(5Z,8Z,11Z,14Z)/0:0) [Endoplasmic Reticulum Membrane]
4. LPA(20:4(5Z,8Z,11Z,14Z)/0:0) + Docosadienoyl-CoA => Coenzyme A + PA(20:4(5Z,8Z,11Z,14Z)/22:2(13Z,16Z)); catalyst: 1-acyl-sn-glycerol-3-phosphate acyltransferase alpha (AGPAT1)
5. Water + PA(20:4(5Z,8Z,11Z,14Z)/22:2(13Z,16Z)) => DG(20:4(5Z,8Z,11Z,14Z)/22:2(13Z,16Z)/0:0) + Phosphate; catalyst: Lipin 1 (LPIN1)
6. DG(20:4(5Z,8Z,11Z,14Z)/22:2(13Z,16Z)/0:0) + Adrenoyl-CoA => Coenzyme A + TG(20:4(5Z,8Z,11Z,14Z)/22:2(13Z,16Z)/22:4(7Z,10Z,13Z,16Z)); catalyst: Diacylglycerol O-acyltransferase 1 (DGAT1)

## Linked pathways
Glycolysis via Dihydroxyacetone phosphate

## Proteins
Glycerol-3-phosphate dehydrogenase [NAD(+)], cytoplasmic (GPD1, Q5EA88); Dihydroxyacetone phosphate acyltransferase (GNPAT, A4IF87); Lipin 1 (LPIN1, E1BPE8); Diacylglycerol O-acyltransferase 1 (DGAT1, Q8MK44); 1-acyl-sn-glycerol-3-phosphate acyltransferase alpha (AGPAT1, Q95JH2)

## Metabolites
Adrenoyl-CoA; Arachidonyl-CoA; Coenzyme A; DG(20:4(5Z,8Z,11Z,14Z)/22:2(13Z,16Z)/0:0); Dihydroxyacetone phosphate; Docosadienoyl-CoA; Glycerol 3-phosphate; Hydrogen Ion; LPA(20:4(5Z,8Z,11Z,14Z)/0:0); NAD; NADH; PA(20:4(5Z,8Z,11Z,14Z)/22:2(13Z,16Z)); Phosphate; TG(20:4(5Z,8Z,11Z,14Z)/22:2(13Z,16Z)/22:4(7Z,10Z,13Z,16Z)); Water